Generic genome-scale metabolic model of Homo sapiens (vttresearch/Comp2GPR): Nucleotide Salvage Pathway
Organism: Homo sapiens
92 reactions and 113 genes.
The model file names no subsystems; reactions are grouped by the subsystem or pathway that their identifiers have in BiGG, VMH, KEGG or MetaCyc, so a group may be only a fragment of its pathway.

- ADP + H2O → AMP + H+ + Pi in the cytosol. ADP phosphohydrolase (EC 3.6.1.5, 3.6.1.6), encoded by ENTPD2 or ENTPD1 or ENTPD3 or CANT1 or ENTPD5 or ENTPD8 or ENTPD6. PMID 11278936.
- ATP → cAMP + PPi in the cytosol. ATP diphosphate-lyase (cyclizing (EC 4.6.1.1, 4.6.1.2), encoded by (GUCY1A1 and GUCY1B1) or ADCY2 or ADCY7 or ADCY4 or ADCY3 or ADCY10 or ADCY8 or NPR2 or ADCY9 or ADCY1 or ADCY5 or ADCY6. PMID 10966920, 15659711.
- cAMP + H2O → AMP + H+ in the cytosol. adenosine 3',5'-phosphate 5'-nucleotidohydrolase (EC 3.1.4.17), encoded by PDE4A or PDE8A or PDE6C or PDE4C or PDE10A or PDE8B or PDE4D or PDE1A or PDE1B or PDE11A or PDE6H or PDE3B or PDE1C or PDE7B or PDE3A or PDE4B or PDE6G or PDE2A or PDE7A. PMID 10441464, 11368177, 14604994, 17324123, 3007144.
- 2 ADP ⇌ AMP + ATP in the cytosol. ATP:AMP phosphotransferase (EC 2.7.4.3), encoded by AK2 or AK6 or AK1 or AK7 or AK3 or AK5 or AK9 or AK4 or AK8 or TAF9. PMID 16798851, 1969292, 211388, 6182143, 6244157.
- ADP + UDP ⇌ ATP + UMP in the cytosol. ATP:UMP phosphotransferase (EC 2.7.4.14, 2.7.4.4), encoded by CMPK1. PMID 10462544, 11912132, 132087, 7581800, 8867780.
- H2O + UMP → Pi + uridine in the cytosol. uridine 5'-monophosphate phosphohydrolase (EC 3.1.3.5), encoded by NT5C2 or NT5C1A or NT5C3A or NT5C or NT5E or NT5C3B or NT5C1B or NT5M.
- Pi + uridine ⇌ ribose-1-phosphate + uracil in the cytosol. uridine:phosphate alpha-D-ribosyltransferase (EC 2.4.2.3), encoded by UPP2 or UPP1. PMID 8339277.
- inosine + Pi ⇌ hypoxanthine + ribose-1-phosphate in the cytosol. inosine:phosphate alpha-D-ribosyltransferase (EC 2.4.2.1), encoded by PNP. PMID 2301, 37803.
- hypoxanthine + PRPP → IMP + PPi in the cytosol. IMP:diphosphate phospho-D-ribosyltransferase (EC 2.4.2.8), encoded by HPRT1. PMID 16861950.
- H2O + IMP → inosine + Pi in the cytosol. inosine 5'-monophosphate phosphohydrolase (EC 3.1.3.5), encoded by ACP3 or NT5C2 or NT5C1A or NT5C or NT5E or RBAK or NT5C1B. PMID 11690631, 7999131.
- ATP + inosine → ADP + H+ + IMP in the cytosol. Insosine Kinase, no gene assigned.
- H2O + hypoxanthine + NAD+ → H+ + NADH + xanthine in the cytosol. hypoxanthine:NAD+ oxidoreductase (EC 1.17.1.4), encoded by XDH. PMID 2713424, 8248161.
- H2O + NAD+ + xanthine → H+ + NADH + urate in the cytosol. xanthine:NAD+ oxidoreductase (EC 1.17.1.4), encoded by XDH. PMID 11246119, 12632927.
- Pi + xanthosine ⇌ ribose-1-phosphate + xanthine in the cytosol. xanthosine:orthophosphate ribosyltransferase (EC 2.4.2.1), encoded by PNP. PMID 2301, 37803.
- guanosine + Pi ⇌ guanine + ribose-1-phosphate in the cytosol. guanosine:phosphate alpha-D-ribosyltransferase (EC 2.4.2.15, 2.4.2.1), encoded by PNP. PMID 2301, 37803.
- guanine + PRPP → GMP + PPi in the cytosol. GMP:diphosphate 5-phospho-alpha-D-ribosyltransferase (EC 2.4.2.8), encoded by HPRT1. PMID 15178494, 17081813, 7402756.
- ADP + GDP ⇌ ATP + GMP in the cytosol. ATP:GMP phosphotransferase (EC 2.7.4.8), encoded by GUK1. PMID 8663313.
- GMP + H2O → guanosine + Pi in the cytosol. guanosine 5'-monophosphate phosphohydrolase (EC 3.1.3.5), encoded by ACP3 or NT5C2 or NT5C1A or NT5C3A or NT5C or NT5E or NT5C3B or NT5C1B. PMID 10899995.
- guanine + H2O → NH3 + xanthine in the cytosol. Guanine aminohydrolase (EC 3.5.4.3), encoded by GDA. PMID 10348987, 14342518, 16742482, 4821397, 4822729, 950009.
- PRPP + xanthine → PPi + xanthosine-5-phosphate in the cytosol. XMP:pyrophosphate phosphoribosyltransferase (EC 2.4.2.22), encoded by HPRT1.
- H2O + xanthosine-5-phosphate → Pi + xanthosine in the cytosol. xanthosine 5'-phosphate phosphohydrolase (EC 3.1.3.5), encoded by ACP3 or NT5C2 or NT5C1A or NT5C3A or NT5E or NT5C3B or RBAK or NT5C1B. PMID 11690631, 17405878, 6284244, 7999131.
- 2-deoxy-D-ribose-1-phosphate + guanine ⇌ deoxyguanosine + Pi in the cytosol. Deoxyguanosine:orthophosphate ribosyltransferase (EC 2.4.2.1, 2.4.2.4), encoded by PNP. PMID 2301, 37803.
- adenosine + Pi ⇌ adenine + ribose-1-phosphate in the cytosol. adenosine:phosphate alpha-D-ribosyltransferase (EC 2.4.2.1), encoded by PNP.
- adenine + PRPP → AMP + PPi in the cytosol. AMP:diphosphate phospho-D-ribosyltransferase (EC 2.4.2.7), encoded by APRT. PMID 6778226, 692402.
- 2-deoxy-D-ribose-1-phosphate + adenine ⇌ deoxyadenosine + Pi in the cytosol. Deoxyadenosine:orthophosphate ribosyltransferase (EC 2.4.2.1, 2.4.2.4), encoded by PNP. PMID 2301, 37803.
- deoxyadenosine + H2O → deoxyinosine + NH3 in the cytosol. deoxyadenosine aminohydrolase (EC 3.5.4.4), encoded by ADA2 or ADA. PMID 12381379, 4625871, 9388.
- 2-deoxy-D-ribose-1-phosphate + hypoxanthine ⇌ deoxyinosine + Pi in the cytosol. Deoxyinosine:orthophosphate ribosyltransferase (EC 2.4.2.1, 2.4.2.4), encoded by PNP. PMID 2301, 37803.
- adenine + H2O → hypoxanthine + NH3 in the cytosol. Adenine aminohydrolase, no gene assigned.
- PRPP + uracil → PPi + UMP in the cytosol. UMP:diphosphate phospho-alpha-D-ribosyltransferase (EC 2.4.2.9), encoded by UPRT.
- 5,6-Dihydrouracil + NAD+ ⇌ H+ + NADH + uracil in the cytosol. 5,6-dihydrouracil:NAD+ oxidoreductase (EC 1.3.1.1), no gene assigned. PMID 1260500.
- 2-deoxy-D-ribose-1-phosphate + uracil ⇌ deoxyuridine + Pi in the cytosol. deoxyuridine:orthophosphate 2-deoxy-D-ribosyltransferase (EC 2.4.2.3), encoded by UPP2 or UPP1. PMID 14038100, 14156740, 6198074, 7838140.
- ATP + deoxyuridine → ADP + dUMP + H+ in the cytosol. ATP:deoxyuridine 5'-phosphotransferase (EC 2.7.1.21), encoded by TK1. PMID 1063125, 16630572, 3457791.
- ADP + dUDP ⇌ ATP + dUMP in the cytosol. ATP:dUMP phosphotransferase (EC 2.7.4.9), no gene assigned.
- dUMP + H2O → deoxyuridine + Pi in the cytosol. 2'-deoxyuridine 5'-monophosphate phosphohydrolase (EC 3.1.3.-), encoded by NT5C or NT5M.
- 5,10-methylene-THF + dUMP → dihydrofolate + dTMP in the cytosol. 5,10-Methylenetetrahydrofolate:dUMP C-methyltransferase (EC 2.1.1.45), encoded by TYMS. PMID 15375535, 15992031, 34155, 3567221, 8621617.
- dTMP + H2O → Pi + thymidine in the cytosol. thymidylate 5'-phosphohydrolase (EC 3.1.3.5, 3.1.3.35), encoded by ACP3 or NT5C2 or NT5C1A or NT5C3A or NT5C or NT5E or NT5C3B or RBAK or NT5C1B or NT5M. PMID 14235544, 15262124, 15990964.
- ATP + thymidine → ADP + dTMP + H+ in the cytosol. ATP:thymidine 5'-phosphotransferase (EC 2.7.1.21), encoded by TK1. PMID 1063125, 14519855, 3457791.
- ADP + dTDP ⇌ ATP + dTMP in the cytosol. ATP:dTMP phosphotransferase (EC 2.7.4.12, 2.7.4.9), encoded by DTYMK. PMID 8845311.
- 2-deoxy-D-ribose-1-phosphate + thymine ⇌ Pi + thymidine in the cytosol. thymidine:phosphate deoxy-alpha-D-ribosyltransferase (EC 2.4.2.1, 2.4.2.4), encoded by TYMP. PMID 15262124, 15990964.
- ATP + uridine → ADP + H+ + UMP in the cytosol. ATP:uridine 5'-phosphotransferase (EC 2.7.1.48), encoded by UCK1 or UCK2 or UCKL1. PMID 11306702, 9923963.
- GTP + uridine → GDP + H+ + UMP in the cytosol. GTP:uridine 5'-phosphotransferase (EC 2.7.1.48), encoded by UCK1 or UCK2 or UCKL1.
- AMP + H2O → adenosine + Pi in the cytosol. adenosine 5'-monophosphate phosphohydrolase (EC 3.1.3.5), encoded by ACP3 or NT5C2 or NT5C1A or NT5C or NT5E or RBAK or NT5C1B. PMID 1550832.
- adenosine + ATP → ADP + AMP + H+ in the cytosol. ATP:adenosine 5'-phosphotransferase (EC 2.7.1.20, 2.7.1.74), encoded by ADK or DCK. PMID 132087, 3030413, 6315069.
- adenosine + H2O → inosine + NH3 in the cytosol. Adenosine aminohydrolase (EC 3.5.4.4), encoded by ADA2 or ADA. PMID 15016824.
- ADP + GTP ⇌ ATP + GDP in the cytosol. ATP:GDP phosphotransferase (EC 2.7.4.6), encoded by NME3 or NME4 or NME7 or NME6 or NME1 or NME2. PMID 11768308.
- GTP → cGMP + PPi in the cytosol. GTP diphosphate-lyase (cyclizing (EC 4.6.1.1, 4.6.1.2), encoded by (GUCY1A1 and GUCY1B1) or (GUCY1A2 and GUCY1B1) or NPR1 or GUCY2F or GUCY2C or ADCY2 or ADCY7 or GUCY2D or ADCY3 or ADCY10 or ADCY8 or NPR2. PMID 11952099.
- cGMP + H2O → GMP + H+ in the cytosol. Guanosine 3',5'-cyclic phosphate 5'-nucleotidohydrolase (EC 3.1.4.17, 3.1.4.35), encoded by PDE8A or PDE6C or PDE10A or PDE8B or PDE4D or PDE1A or PDE1B or PDE11A or PDE6A or PDE6B or PDE5A or PDE6H or PDE3B or PDE1C or PDE9A or PDE7B or PDE3A or PDE6G or PDE2A. PMID 14604994.
- ADP + dATP ⇌ ATP + dADP in the cytosol. ATP:dADP phosphotransferase (EC 2.7.4.6), encoded by NME3 or NME4 or NME6 or NME1 or NME2. PMID 11768308.
- ADP + dADP ⇌ ATP + dAMP in the cytosol. ATP:dAMP phosphotransferase (EC 2.7.4.11, 2.7.4.3), encoded by AK2 or AK6 or AK1 or AK7 or AK3 or AK5 or AK9 or AK4 or AK8 or ACAD9. PMID 11768308.
- dAMP + H2O → deoxyadenosine + Pi in the cytosol. 2'-deoxyadenosine 5'-monophosphate phosphohydrolase (EC 3.1.3.5), encoded by ACP3 or NT5C2 or NT5C1A or NT5E or NT5C3B or RBAK or NT5C1B or NT5M. PMID 11690631, 17405878, 6284244, 7999131.
- AMP + H2O → adenosine + Pi in the mitochondria. adenosine 5'-monophosphate phosphohydrolase (EC 3.1.3.5), encoded by ACP3 or NT5C2 or NT5C1A or NT5E or NT5C3B or RBAK or NT5C1B. PMID 1550832.
- adenine + PRPP → AMP + PPi in the extracellular. AMP:diphosphate phospho-D-ribosyltransferase (EC 2.4.2.7), encoded by APRT. PMID 6778226, 692402.
- GTP + H2O → GMP + H+ + PPi in the cytosol. GTP diphosphohydrolase (diphosphate-forming) (EC 3.6.1.9, 3.6.1.8), no gene assigned. PMID 11278832, 4310599.
- GDP + H+ + PEP → GTP + pyruvate in the cytosol. GTP:pyruvate 2-O-phosphotransferase (EC 2.7.1.40), encoded by PKM or PKLR. PMID 1009117, 7154942.
- dTDP + H+ + PEP ⇌ dTTP + pyruvate in the cytosol. pyruvate kinase (dTDP) (EC 2.7.1.40), encoded by PKM or PKLR. PMID 8967971, 10585400.
- ADP + dTTP ⇌ ATP + dTDP in the cytosol. ATP:dTDP phosphotransferase (EC 2.7.4.6), encoded by NME3 or NME4 or NME7 or NME6 or NME1 or NME2. PMID 132087.
- CMP + H2O → cytidine + Pi in the cytosol. cytidine-5'-monophosphate phosphohydrolase (EC 3.1.3.5), encoded by ACP3 or NT5C2 or NT5C1A or NT5C3A or NT5E or NT5C3B or NT5C1B. PMID 7479738.
- ATP + cytidine → ADP + CMP + H+ in the cytosol. ATP:cytidine 5'-phosphotransferase (EC 2.7.1.48), encoded by UCK1 or UCK2 or UCKL1. PMID 132087, 64250.
- cytidine + GTP → CMP + GDP + H+ in the cytosol. GTP:cytidine 5'-phosphotransferase (EC 2.7.1.-), no gene assigned.
- cytidine + H2O → NH3 + uridine in the cytosol. Cytidine aminohydrolase (EC 3.5.4.5), encoded by AICDA or CDA or APOBEC4. PMID 17066440, 17560270, 17640070, 17672864, 18306229.
- cytidine [cytosol] ⇌ cytidine [nucleus]. transport of cytidine (cytosol to nucleus), no gene assigned.
- CTP + H2O → CDP + H+ + Pi in the extracellular. CTP phosphohydrolase (EC 3.6.1.5), encoded by ENTPD1 or ENTPD3 or ENTPD8. PMID 15652174, 16752921, 17095758.
- CDP + H2O → CMP + H+ + Pi in the extracellular. CDP phosphohydrolase (EC 3.6.1.5), encoded by ENTPD1 or ENTPD3 or ENTPD8. PMID 15652174, 16752921, 17095758.
- H+ + PEP + UDP → pyruvate + UTP in the cytosol. UTP:pyruvate 2-O-phosphotransferase (EC 2.7.1.40), encoded by PKM or PKLR. PMID 1009117, 7154942.
- ADP + UTP ⇌ ATP + UDP in the cytosol. ATP:UDP phosphotransferase (EC 2.7.4.6), encoded by NME3 or NME4 or NME6 or NME1 or NME2. PMID 132087.
- H2O + UTP → H+ + PPi + UMP in the extracellular. uridine triphosphate pyrophosphohydrolase (EC 3.6.1.9), no gene assigned. PMID 15652174, 16752921, 17095758.
- ATP + H+ + nicotinate ribonucleotide → deamido-NAD + PPi in the cytosol. ATP:nicotinamide-nucleotide adenylyltransferase (EC 2.7.7.1, 2.7.7.18), encoded by NMNAT2 or NMNAT3 or NMNAT1.
- ADP + dGTP ⇌ ATP + dGDP in the cytosol. ATP:dGDP phosphotransferase (EC 2.7.4.6), encoded by NME3 or NME4 or NME7 or NME6 or NME1 or NME2. PMID 11768308, 2546816, 2832402.
- ADP + dGDP ⇌ ATP + dGMP in the cytosol. ATP:dGMP phosphotransferase (EC 2.7.4.8), encoded by GUK1. PMID 164875, 211390, 3024975, 4307347, 5552394.
- dGMP + H2O → deoxyguanosine + Pi in the cytosol. 2'-deoxyguanosine 5'-monophosphate phosphohydrolase (EC 3.1.3.5), encoded by ACP3 or NT5C2 or NT5C1A or NT5C3A or NT5C or NT5E or NT5C3B or RBAK or NT5C1B. PMID 11690631, 17405878, 6284244, 7999131.
- ADP + thioredoxin → dADP + H2O + oxidized thioredoxin in the cytosol. 2'-deoxyadenosine 5'-diphosphate:oxidized-thioredoxin 2'-oxidoreductase (EC 1.17.4.1), encoded by (RRM1 and RRM2) or (RRM1 and RRM2B). PMID 6121703, 8074691.
- GDP + thioredoxin → dGDP + H2O + oxidized thioredoxin in the cytosol. 2'-deoxyguanosine 5'-diphosphate:oxidized-thioredoxin 2'-oxidoreductase (EC 1.17.4.1), encoded by (RRM1 and RRM2) or (RRM1 and RRM2B). PMID 6121703, 8074691.
- thioredoxin + UDP → dUDP + H2O + oxidized thioredoxin in the cytosol. 2'-deoxyuridine 5'-diphosphate:oxidized-thioredoxin 2'-oxidoreductase (EC 1.17.4.1), encoded by (RRM1 and RRM2) or (RRM1 and RRM2B). PMID 6121703, 8074691.
- ADP + dUTP ⇌ ATP + dUDP in the cytosol. ATP:dUDP phosphotransferase (EC 2.7.4.6), encoded by NME3 or NME4 or NME7 or NME6 or NME1 or NME2. PMID 132087.
- ADP + dCTP ⇌ ATP + dCDP in the cytosol. ATP:dCDP phosphotransferase (EC 2.7.4.6), encoded by NME3 or NME4 or NME7 or NME6 or NME1 or NME2. PMID 11768308, 2546816, 2832402.
- ADP + dCDP ⇌ ATP + dCMP in the cytosol. ATP:dCMP phosphotransferase (EC 2.7.4.14), encoded by CMPK1. PMID 10462544, 11912132.
- dCMP + H2O → deoxycytidine + Pi in the cytosol. 2'-deoxycytidine 5'-monophosphate phosphohydrolase (EC 3.1.3.5), encoded by ACP3 or NT5C2 or NT5C1A or NT5C3A or NT5C or NT5E or NT5C3B or RBAK or NT5C1B. PMID 11690631, 17405878, 6284244, 7999131.
- deoxycytidine + H2O → deoxyuridine + NH3 in the cytosol. deoxycytidine aminohydrolase (EC 3.5.4.5), encoded by AICDA or CDA.
- dCTP + H2O → dUTP + NH3 in the cytosol. dCTP aminohydrolase (EC 3.5.4.13), no gene assigned.
- dUTP + H2O → dUMP + H+ + PPi in the cytosol. DUTP Diphosphatase, no gene assigned.
- ADP-ribose + H2O → AMP + 2 H+ + ribose-5-phosphate in the cytosol. ADP-ribose ribophosphohydrolase (EC 3.6.1.13, 3.6.1.53), encoded by NUDT5 or ADPRM or NUDT9.
- ADP + GDP ⇌ AMP + GTP in the cytosol. adenylate kinase (ADP) (EC 2.7.4.3), encoded by AK5.
- dITP + H2O → dIMP + H+ + PPi in the cytosol. inosine triphosphatase (dITP) (EC 3.6.1.9), encoded by ITPA.
- dIMP + H2O → deoxyinosine + Pi in the cytosol. 5', 3'-nucleotidase (dIMP) (EC 3.1.3.-), encoded by NT5C.
- ADP + CDP ⇌ ATP + CMP in the nucleus. ATP:CMP phosphotransferase (EC 2.7.4.14), encoded by CMPK1.
- H2O + XTP → H+ + PPi + xanthosine-5-phosphate in the cytosol. XTP pyrophosphohydrolase (EC 3.6.1.9), encoded by ITPA.
- H2O + ITP → H+ + IMP + PPi in the cytosol. Inosine 5'-triphosphate pyrophosphohydrolase (EC 3.6.1.9), encoded by ITPA.
- cystine [extracellular] + serine [cytosol] → cystine [cytosol] + serine [extracellular]. transport of cystine and serine (cytosol to extracellular), encoded by SLC3A2 and SLC7A6.
- ADP + CDP ⇌ ATP + CMP in the cytosol. ATP:CMP phosphotransferase (EC 2.7.4.14, 2.7.4.25), encoded by CMPK1. PMID 10462544, 11912132, 132087, 7581800, 8867780.
- ADP + CTP ⇌ ATP + CDP in the cytosol. ATP:CDP phosphotransferase (EC 2.7.4.6), encoded by NME3 or NME4 or NME6 or NME1 or NME2. PMID 132087.
- CDP + H+ + PEP → CTP + pyruvate in the cytosol. CTP:pyruvate 2-O-phosphotransferase (EC 2.7.1.40), encoded by PKM or PKLR. PMID 1009117, 7154942.
- CDP + thioredoxin → dCDP + H2O + oxidized thioredoxin in the cytosol. 2'-deoxycytidine diphosphate:oxidized-thioredoxin 2'-oxidoreductase (EC 1.17.4.1), encoded by (RRM1 and RRM2) or (RRM1 and RRM2B). PMID 6121703, 8074691.